Phenylalanine metabolism in Butyricimonas synergistica 2 (metagenomic species pangenome msp_0151)
Subsystem of Gut microbiome atlas model msp_0151, a genome-scale metabolic model of Butyricimonas synergistica 2 (metagenomic species pangenome msp_0151). It holds 5 reactions.
The model file names no subsystems; reactions are grouped by the subsystem or pathway that their identifiers have in BiGG, VMH, KEGG or MetaCyc, so a group may be only a fragment of its pathway.

- 2-Oxoglutarate + L-Phenylalanine <-> L-Glutamate + Phenylpyruvate in the cytosol. L-Phenylalanine:2-oxoglutarate aminotransferase (EC 2.6.1.1, 2.6.1.1, 2.6.1.9, 2.6.1.5, 2.6.1.57, 2.6.1.58, 2.6.1.9), no gene assigned.
- H2O + Hippurate <-> Glycine + Benzoate in the cytosol. N-Benzoylglycine amidohydrolase (EC 3.5.1.32), no gene assigned.
- S-Adenosyl-L-methionine + Caffeoyl-CoA -> S-Adenosyl-homocysteine + H+ + Feruloyl-CoA in the cytosol. S-Adenosyl-L-methionine:caffeoyl-CoA 3-O-methyltransferase (EC 2.1.1.104), no gene assigned.
- ATP + CoA + PACT -> PPi + AMP + Phenylacetyl-CoA in the cytosol. Phenylacetate:CoA ligase (EC 6.2.1.30), no gene assigned.
- NADH + H+ + 3-Oxoadipyl-CoA -> NAD + (3S)-3-Hydroxyadipyl-CoA in the cytosol. (S)-3-hydroxyacyl-CoA:NAD+ oxidoreductase (EC 1.1.1.35), no gene assigned.